Path2Models BMID000000140855: Selenocompound metabolism
Organism: Capnocytophaga canimorsus (strain 5)
10 reactions and 16 genes.
The model assigns no subsystems; reactions are grouped by the KEGG pathway of their KEGG reaction, so a group may be only a fragment of its pathway. Arrows are two-way because the pipeline did not curate directions.

- 2 H(+) + 3 H2O + 3 NADP(+) + hydrogen selenide <=> 5 H(+) + selenous acid + 3 NADPH in the intracellular. Hydrogen selenide:NADP+ oxidoreductase (EC 1.8.1.2, 1.8.1.9), encoded by Ccan_01690 or Ccan_04190. KEGG R03596.
- H(+) + selenous acid + 4 glutathione <=> glutathione disulfide(2-) + 3 H2O + selenodiglutathione(2-) in the intracellular. R09367, no gene assigned. KEGG R09367.
- selenic acid + AH2 <=> selenous acid + H2O + an oxidized electron acceptor in the intracellular. selenite:reduced acceptor oxidoreductase (EC 1.97.1.9), encoded by MetaCyc_GH4O_1946_MONOMER. KEGG R07229.
- H(+) + L-alanine zwitterion + an oxidized electron acceptor + hydrogen selenide <=> AH2 + L-selenocysteine zwitterion in the intracellular. L-selenocysteine selenide-lyase (L-alanine-forming) (EC 4.4.1.16), encoded by Ccan_19610. KEGG R03599.
- 2 H(+) + selenic acid + ATP <=> 2 H(+) + diphosphate(3-) + adenosine 5'-phosphoselenate in the intracellular. ATP:selenate adenylyltransferase (EC 2.7.7.4), encoded by Ccan_07560 or MetaCyc_GH4O_778_MONOMER or MetaCyc_GH4O_939_MONOMER or MetaCyc_GH4O_1022_MONOMER or MetaCyc_GH4O_1467_MONOMER or MetaCyc_GH4O_1739_MONOMER or MetaCyc_GH4O_2373_MONOMER. KEGG R04929.
- diphosphate(3-) + AMP + Sem-tRNA(Met) <=> L-selenomethionine + ATP + tRNA(Met) in the intracellular. Selenomethionine:tRNAMet ligase (AMP-forming) (EC 6.1.1.10), encoded by Ccan_17830. KEGG R04773.
- 5 H(+) + L-selenomethionine + tetrahydropteroyltri-L-glutamate(4-) <=> 5 H(+) + selenohomocysteine + 5-methyltetrahydropteroyltri-L-glutamate(4-) in the intracellular. 5-methyltetrahydropteroyltri-L-glutamate:L-selenohomocysteine Se-methyltransferase (EC 2.1.1.13, 2.1.1.14), encoded by Ccan_04280 or MetaCyc_GH4O_437_MONOMER. KEGG R09365.
- 2 H(+) + NH4(+) + pyruvate + selenohomocysteine <=> 2 H(+) + L-selenocystathionine + H2O in the intracellular. Selenocystathionine L-homocysteine-lyase (deaminating) (EC 4.4.1.8), encoded by Ccan_08860 or MetaCyc_GH4O_912_MONOMER. KEGG R04941.
- H2O + Se-methyl-L-selenocysteine zwitterion <=> NH4(+) + pyruvate + methylselenol in the intracellular. Se-methyl-L-selenocysteine methaneselenol-lyase (deaminating; pyruvate-forming) (EC 4.4.1.16), encoded by Ccan_19610. KEGG R09366.
- 2 H2O + 2 NADP(+) + methylselenol <=> 2 H(+) + Methylselenic acid + 2 NADPH in the intracellular. methaneselenol:NADP+ oxidoreductase (EC 1.8.1.9), encoded by Ccan_01690 or Ccan_04190. KEGG R09372.

Genes: Ccan_01690, Ccan_04190, Ccan_17830, Ccan_19610, Ccan_07560, MetaCyc_GH4O_778_MONOMER, MetaCyc_GH4O_939_MONOMER, MetaCyc_GH4O_1022_MONOMER, MetaCyc_GH4O_1467_MONOMER, MetaCyc_GH4O_1739_MONOMER, MetaCyc_GH4O_2373_MONOMER, Ccan_08860, MetaCyc_GH4O_912_MONOMER, Ccan_04280, MetaCyc_GH4O_437_MONOMER, MetaCyc_GH4O_1946_MONOMER